reductive monocarboxylic acid cycle in an organism or community that the file does not name
Subsystem of L_lactis_3A (DriesClose/Validation-PaRMMoSaHN), a genome-scale metabolic model of an organism or community that the file does not name. It holds 3 reactions and 1 gene.

reaction | equation | compartment | EC | gene rule | PMID
propanoyl-CoA:formate C-propanoyltransferase | CoA + 2-Oxobutyrate -> Formate + Propionyl-CoA | cytosol | 2.3.1.54 | EABAIN_03315 | -
Acetyl-CoA:formate C-acetyltransferase | Pyruvate + CoA -> Acetyl-CoA + Formate | cytosol | 2.3.1.54 | EABAIN_03315 | -
pyruvate ferredoxin oxidoreductase | H+ + CO2 + Acetyl-CoA + 2 Reducedferredoxin <-> Pyruvate + CoA + 2 Oxidizedferredoxin | cytosol | 1.2.7.1 | - | -